Model Exported from COBRA Toolbox (hongzhonglu/yeast_GEM_multi_omics_analysis): Oxidative phosphorylation
Organism: Saccharomyces cerevisiae S288C
11 reactions and 54 genes.

1. ATP synthase
   ADP + 3 H+ + phosphate -> ATP + 2 H+ + H2O  (cytoplasm)
   Genes: ATP8 and ATP6 and OLI1 and ATP1 and ATP3 and ATP16 and ATP5 and ATP17 and ATP2 and ATP7 and ATP14 and ATP18 and ATP4 and ATP15 and TIM11 and ATP20 and ATP19

2. inorganic diphosphatase
   diphosphate + H2O -> H+ + 2 phosphate  (cytoplasm)
   Genes: IPP1

3. inorganic diphosphatase
   diphosphate + H2O -> H+ + 2 phosphate  (cytoplasm)
   Genes: PPA2

4. NADH dehydrogenase, cytosolic/mitochondrial
   H+ + NADH + ubiquinone-6 -> NAD + ubiquinol-6  (cytoplasm)
   Genes: NDE2 or NDE1

5. NADH:ubiquinone oxidoreductase
   H+ + NADH + ubiquinone-6 -> NAD + ubiquinol-6  (cytoplasm)
   Genes: NDI1

6. polyphosphate phosphohydrolase, v
   H2O + polyphosphate <-> H+ + 2 phosphate  (cytoplasm)
   Genes: PPX1 or PPN1
   Note: Volatile esters and polyphosphate curation (PR #337)

7. polyphosphate phosphohydrolase, m
   H2O + polyphosphate <-> H+ + 2 phosphate  (cytoplasm)
   Genes: PPX1 or PPN1
   Note: Volatile esters and polyphosphate curation (PR #337)

8. polyphosphate phosphohydrolase, n
   H2O + polyphosphate <-> H+ + 2 phosphate  (cytoplasm)
   Genes: PPX1 or PPN1
   Note: Volatile esters and polyphosphate curation (PR #337)

9. ferrocytochrome-c:oxygen oxidoreductase
   ferrocytochrome c + 1.266 H+ + 0.25 oxygen -> ferricytochrome c + 0.633 H+ + 0.5 H2O  (cytoplasm)
   Genes: (COX1 and COX2 and COX3 and COX9 and CYC7 and COX4 and COX13 and COX6 and COX5B and COX12 and COX8 and COX7) or (COX1 and COX2 and COX3 and COX9 and CYC7 and COX4 and COX13 and COX6 and COX12 and COX8 and COX7 and COX5A) or (COX1 and COX2 and COX3 and COX9 and COX4 and COX13 and COX6 and COX5B and CYC1 and COX12 and COX8 and COX7) or (COX1 and COX2 and COX3 and COX9 and COX4 and COX13 and COX6 and CYC1 and COX12 and COX8 and COX7 and COX5A) or (COX1 and COX2 and COX3 and COX9 and COX23 and COX20 and COX18 and COX16 and COX11 and COX19)
   Note: MetaNetX ID curated (PR #220)

10. ubiquinol:ferricytochrome c reductase
   2 ferricytochrome c + 1.266 H+ + ubiquinol-6 -> 2 ferrocytochrome c + 2.532 H+ + ubiquinone-6  (cytoplasm)
   Genes: (COB and COR1 and QCR7 and RIP1 and CYC7 and QCR6 and QCR9 and QCR10 and QCR8 and CYT1 and QCR2) or (COB and COR1 and QCR7 and RIP1 and QCR6 and QCR9 and QCR10 and QCR8 and CYC1 and CYT1 and QCR2)

11. thiosulfate:ferricytochrome-c oxidoreductase
   2 ferricytochrome c + 2 thiosulfate <-> 2 ferrocytochrome c + tetrathionate  (cytoplasm)
   Note: added after the Biolog update (PR #149); R00029;tetrathionate_S Source | MetaNetX ID curated (PR #220) | KEGG ID curated (PR #220) | model.S(2597,3743) curated (PR #222) | model.S(2598,3743) curated (PR #222)

Genes: ATP8, ATP6, OLI1, ATP1, ATP3, ATP16, ATP5, ATP17, ATP2, ATP7, ATP14, ATP18, ATP4, ATP15, TIM11, ATP20, ATP19, COX1, COX2, COX3, COX9, CYC7, COX4, COX13, COX6, COX5B, COX12, COX8, COX7, COX5A, CYC1, COX23, COX20, COX18, COX16, COX11, COX19, COB, COR1, QCR7, RIP1, QCR6, QCR9, QCR10, QCR8, CYT1, QCR2, IPP1, PPA2, NDE2, NDE1, NDI1, PPX1, PPN1